AGORA2 Streptococcus pneumoniae SP3 BS71: Fatty acid synthesis
Organism: Streptococcus pneumoniae SP3 BS71
77 reactions and 3 genes.

1. 3-oxoacyl-[acyl-carrier-protein] synthase (n-C10:0), EC 2.3.1.41
   H+ + Malonyl-[acyl-carrier protein] + Octanoyl-ACP (n-C8:0ACP) -> 3-Oxodecanoyl-[acyl-carrier protein] + acyl carrier protein + CO2  (cytosol)
   Genes: CGSSP3BS71_RS14105 and CGSSP3BS71_RS14130

2. 3-oxoacyl-[acyl-carrier-protein] reductase (n-C10:0), EC 1.1.1.100
   3-Oxodecanoyl-[acyl-carrier protein] + H+ + NADPH <-> (R)-3-Hydroxydecanoyl-[acyl-carrier protein] + NADP+  (cytosol)
   Genes: CGSSP3BS71_RS14125

3. 10-methyl-undecanoyl-ACPmalonyl-[acyl-carrier-protein] C-acyltransferase (decarboxylating), EC 2.3.1.41
   10-methyl-undecanoyl-ACP + H+ + Malonyl-[acyl-carrier protein] -> 12-methyl-3-oxo-tridecanoyl-ACP + acyl carrier protein + CO2  (cytosol)
   Genes: CGSSP3BS71_RS14130 and CGSSP3BS71_RS14105

4. 12-methyl-3-oxo-tridecanoyl-ACPNADP+ oxidoreductase, EC 1.1.1.100
   12-methyl-3-oxo-tridecanoyl-ACP + H+ + NADPH <-> 12-methyl-3-hydroxy-tridecanoyl-ACP + NADP+  (cytosol)
   Genes: CGSSP3BS71_RS14125

5. 3-oxoacyl-[acyl-carrier-protein] synthase (n-C12:0), EC 2.3.1.41
   Decanoyl-ACP (n-C10:0ACP) + H+ + Malonyl-[acyl-carrier protein] -> 3-Oxododecanoyl-[acyl-carrier protein] + acyl carrier protein + CO2  (cytosol)
   Genes: CGSSP3BS71_RS14130 and CGSSP3BS71_RS14105

6. 3-oxoacyl-[acyl-carrier-protein] reductase (n-C12:0), EC 1.1.1.100
   3-Oxododecanoyl-[acyl-carrier protein] + H+ + NADPH <-> (R)-3-Hydroxydodecanoyl-[acyl-carrier protein] + NADP+  (cytosol)
   Genes: CGSSP3BS71_RS14125

7. 12-methyl-tridecanoyl-ACPmalonyl-[acyl-carrier-protein] C-acyltransferase (decarboxylating), EC 2.3.1.41
   12-methyl-tridecanoyl-ACP + H+ + Malonyl-[acyl-carrier protein] -> 14-methyl-3-oxo-pentadecanoyl-ACP + acyl carrier protein + CO2  (cytosol)
   Genes: CGSSP3BS71_RS14105 and CGSSP3BS71_RS14130

8. 14-methyl-3-oxo-pentadecanoyl-ACPNADP+ oxidoreductase, EC 1.1.1.100
   14-methyl-3-oxo-pentadecanoyl-ACP + H+ + NADPH <-> 14-methyl-3-hydroxy-pentadecanoyl-ACP + NADP+  (cytosol)
   Genes: CGSSP3BS71_RS14125

9. 3-oxoacyl-[acyl-carrier-protein] synthase (n-C14:0), EC 2.3.1.41
   Dodecanoyl-ACP (n-C12:0ACP) + H+ + Malonyl-[acyl-carrier protein] -> 3-Oxotetradecanoyl-[acyl-carrier protein] + acyl carrier protein + CO2  (cytosol)
   Genes: CGSSP3BS71_RS14130 and CGSSP3BS71_RS14105

10. 3-oxoacyl-[acyl-carrier-protein] reductase (n-C14:0), EC 1.1.1.100
   3-Oxotetradecanoyl-[acyl-carrier protein] + H+ + NADPH <-> (R)-3-Hydroxytetradecanoyl-[acyl-carrier protein] + NADP+  (cytosol)
   Genes: CGSSP3BS71_RS14125

11. 3-oxoacyl-[acyl-carrier-protein] synthase (n-C16:0), EC 2.3.1.41
   H+ + Malonyl-[acyl-carrier protein] + Myristoyl-ACP (n-C14:0ACP) -> 3-Oxohexadecanoyl-[acyl-carrier protein] + acyl carrier protein + CO2  (cytosol)
   Genes: CGSSP3BS71_RS14130 and CGSSP3BS71_RS14105

12. 3-oxoacyl-[acyl-carrier-protein] reductase (n-C16:0), EC 1.1.1.100
   3-Oxohexadecanoyl-[acyl-carrier protein] + H+ + NADPH <-> R-3-hydroxypalmitoyl-[acyl-carrier protein] + NADP+  (cytosol)
   Genes: CGSSP3BS71_RS14125

13. 3-oxoacyl-[acyl-carrier-protein] synthase (n-C18:0), EC 2.3.1.41
   H+ + Malonyl-[acyl-carrier protein] + Palmitoyl-ACP (n-C16:0ACP) -> 3-Oxooctadecanoyl-[acyl-carrier protein] + acyl carrier protein + CO2  (cytosol)
   Genes: CGSSP3BS71_RS14105 and CGSSP3BS71_RS14130

14. 3-oxoacyl-[acyl-carrier-protein] reductase (n-C18:0), EC 1.1.1.100
   3-Oxooctadecanoyl-[acyl-carrier protein] + H+ + NADPH <-> (R)-3-Hydroxyoctadecanoyl-[acyl-carrier protein] + NADP+  (cytosol)
   Genes: CGSSP3BS71_RS14125

15. 2-methylpropionyl-ACPmalonyl-[acyl-carrier-protein] C-acyltransferase (decarboxylating), EC 2.3.1.41
   2-methylpropionyl-ACP,isobutyryl-ACP + H+ + Malonyl-[acyl-carrier protein] -> 4-methyl-3-oxo-pentanoyl-ACP + acyl carrier protein + CO2  (cytosol)
   Genes: CGSSP3BS71_RS14130 and CGSSP3BS71_RS14105

16. 4-methyl-3-oxo-pentanoyl-ACPNADP+ oxidoreductase, EC 1.1.1.100
   4-methyl-3-oxo-pentanoyl-ACP + H+ + NADPH <-> 4-methyl-3-hydroxy-pentanoyl-ACP + NADP+  (cytosol)
   Genes: CGSSP3BS71_RS14125

17. 3-methylbutanoyl-ACPmalonyl-[acyl-carrier-protein] C-acyltransferase (decarboxylating), EC 2.3.1.41
   3-methylbutanoyl-ACP,isovaleryl-ACP + H+ + Malonyl-[acyl-carrier protein] -> 5-methyl-3-oxo-hexanoyl-ACP + acyl carrier protein + CO2  (cytosol)
   Genes: CGSSP3BS71_RS14130 and CGSSP3BS71_RS14105

18. 5-methyl-3-oxo-hexanoyl-ACPNADP+ oxidoreductase, EC 1.1.1.100
   5-methyl-3-oxo-hexanoyl-ACP + H+ + NADPH <-> 5-methyl-3-hydroxy-hexanoyl-ACP + NADP+  (cytosol)
   Genes: CGSSP3BS71_RS14125

19. 5-methyl-3-hydroxy-hexanoyl-ACP hydro-lyase, EC 4.2.1.59
   5-methyl-3-hydroxy-hexanoyl-ACP -> 5-methyl-trans-hex-2-enoyl-ACP + H2O  (cytosol)

20. 5mthex2eACP[c][e]:nad[c]P+ oxidoreductase (A-specific), EC 1.3.1.10
   5-methyl-trans-hex-2-enoyl-ACP + H+ + NADPH -> 5-methyl-hexanoyl-ACP + NADP+  (cytosol)

21. 5-methyl-hexanoyl-ACPmalonyl-[acyl-carrier-protein] C-acyltransferase (decarboxylating), EC 2.3.1.41
   5-methyl-hexanoyl-ACP + H+ + Malonyl-[acyl-carrier protein] -> 7-methyl-3-oxo-octanoyl-ACP + acyl carrier protein + CO2  (cytosol)
   Genes: CGSSP3BS71_RS14105 and CGSSP3BS71_RS14130

22. 7-methyl-3-oxo-octanoyl-ACPNADP+ oxidoreductase, EC 1.1.1.100
   7-methyl-3-oxo-octanoyl-ACP + H+ + NADPH <-> 7-methyl-3-hydroxy-octanoyl-ACP + NADP+  (cytosol)
   Genes: CGSSP3BS71_RS14125

23. 7-methyl-3-hydroxy-octanoyl-ACP hydro-lyase, EC 4.2.1.59
   7-methyl-3-hydroxy-octanoyl-ACP -> 7-methyl-trans-oct-2-enoyl-ACP + H2O  (cytosol)

24. 7mtoct2eACP[c][e]:nad[c]P+ oxidoreductase (A-specific), EC 1.3.1.10
   7-methyl-trans-oct-2-enoyl-ACP + H+ + NADPH -> 7-methyl-octanoyl-ACP + NADP+  (cytosol)

25. 7-methyl-octanoyl-ACPmalonyl-[acyl-carrier-protein] C-acyltransferase (decarboxylating), EC 2.3.1.41
   7-methyl-octanoyl-ACP + H+ + Malonyl-[acyl-carrier protein] -> 9-methyl-3-oxo-decanoyl-ACP + acyl carrier protein + CO2  (cytosol)
   Genes: CGSSP3BS71_RS14130 and CGSSP3BS71_RS14105

26. 9-methyl-3-oxo-decanoyl-ACPNADP+ oxidoreductase, EC 1.1.1.100
   9-methyl-3-oxo-decanoyl-ACP + H+ + NADPH <-> 9-methyl-3-hydroxy-decanoyl-ACP + NADP+  (cytosol)
   Genes: CGSSP3BS71_RS14125

27. 9-methyl-3-hydroxy-decanoyl-ACP hydro-lyase, EC 4.2.1.59
   9-methyl-3-hydroxy-decanoyl-ACP -> 9-methyl-trans-dec-2-enoyl-ACP + H2O  (cytosol)

28. 9-methyl-trans-dec-2-enoyl-ACPNAD+ oxidoreductase (A-specific), EC 1.3.1.9
   9-methyl-trans-dec-2-enoyl-ACP + H+ + NADH -> 9-methyl-decanoyl-ACP + NAD+  (cytosol)

29. 9-methyl-decanoyl-ACPmalonyl-[acyl-carrier-protein] C-acyltransferase (decarboxylating), EC 2.3.1.41
   9-methyl-decanoyl-ACP + H+ + Malonyl-[acyl-carrier protein] -> 11-methyl-3-oxo-dodecanoyl-ACP + acyl carrier protein + CO2  (cytosol)
   Genes: CGSSP3BS71_RS14105 and CGSSP3BS71_RS14130

30. 11-methyl-3-oxo-dodecanoyl-ACPNADP+ oxidoreductase, EC 1.1.1.100
   11-methyl-3-oxo-dodecanoyl-ACP + H+ + NADPH <-> 11-methyl-3-hydroxy-dodecanoyl-ACP + NADP+  (cytosol)
   Genes: CGSSP3BS71_RS14125

31. 11-methyl-3-hydroxy-dodecanoyl-ACP hydro-lyase, EC 4.2.1.59
   11-methyl-3-hydroxy-dodecanoyl-ACP -> 11-methyl-trans-dodec-2-enoyl-ACP + H2O  (cytosol)

32. 11-methyl-trans-dodec-2-enoyl-ACPNAD+ oxidoreductase (A-specific), EC 1.3.1.9
   11-methyl-trans-dodec-2-enoyl-ACP + H+ + NADH -> 11-methyl-dodecanoyl-ACP + NAD+  (cytosol)

33. 11-methyl-dodecanoyl-ACPmalonyl-[acyl-carrier-protein] C-acyltransferase (decarboxylating), EC 2.3.1.41
   11-methyl-dodecanoyl-ACP + H+ + Malonyl-[acyl-carrier protein] -> 13-methyl-3-oxo-tetra-decanoyl-ACP + acyl carrier protein + CO2  (cytosol)
   Genes: CGSSP3BS71_RS14130 and CGSSP3BS71_RS14105

34. 13-methyl-3-oxo-tetra-decanoyl-ACPNADP+ oxidoreductase, EC 1.1.1.100
   13-methyl-3-oxo-tetra-decanoyl-ACP + H+ + NADPH <-> 13-methyl-3-hydroxy-tetra-decanoyl-ACP + NADP+  (cytosol)
   Genes: CGSSP3BS71_RS14125

35. 13-methyl-3-hydroxy-tetra-decanoyl-ACP hydro-lyase, EC 4.2.1.59
   13-methyl-3-hydroxy-tetra-decanoyl-ACP -> 13-methyl-trans-tetra-dec-2-enoyl-ACP + H2O  (cytosol)

36. 13-methyl-trans-tetra-dec-2-enoyl-ACPNAD+ oxidoreductase (A-specific), EC 1.3.1.9
   13-methyl-trans-tetra-dec-2-enoyl-ACP + H+ + NADH -> 13-methyl-tetra-decanoyl-ACP + NAD+  (cytosol)

37. 13-methyl-tetra-decanoyl-ACPmalonyl-[acyl-carrier-protein] C-acyltransferase (decarboxylating), EC 2.3.1.41
   13-methyl-tetra-decanoyl-ACP + H+ + Malonyl-[acyl-carrier protein] -> 15-methyl-3-oxo-hexa-decanoyl-ACP + acyl carrier protein + CO2  (cytosol)
   Genes: CGSSP3BS71_RS14130 and CGSSP3BS71_RS14105

38. 15-methyl-3-oxo-hexa-decanoyl-ACPNADP+ oxidoreductase, EC 1.1.1.100
   15-methyl-3-oxo-hexa-decanoyl-ACP + H+ + NADPH <-> 15-methyl-3-hydroxy-hexa-decanoyl-ACP + NADP+  (cytosol)
   Genes: CGSSP3BS71_RS14125

39. 15-methyl-3-hydroxy-hexa-decanoyl-ACP hydro-lyase, EC 4.2.1.59
   15-methyl-3-hydroxy-hexa-decanoyl-ACP -> 15-methyl-trans-hexa-dec-2-enoyl-ACP + H2O  (cytosol)

40. 15mtpalm2eACP[c][e]:nad[c]P+ oxidoreductase (A-specific), EC 1.3.1.10
   15-methyl-trans-hexa-dec-2-enoyl-ACP + H+ + NADPH -> 15-methyl-hexa-decanoyl-ACP + NADP+  (cytosol)

41. 4-methyl-3-oxo-hexanoyl-ACPmalonyl-[acyl-carrier-protein] C-acyltransferase (decarboxylating), EC 2.3.1.41
   2-methylbutanoyl-ACP,2-methylbutyryl-ACP + H+ + Malonyl-[acyl-carrier protein] -> 4-methyl-3-oxo-hexanoyl-ACP + acyl carrier protein + CO2  (cytosol)
   Genes: CGSSP3BS71_RS14130 and CGSSP3BS71_RS14105

42. 4-methyl-3-oxo-hexanoyl-ACPNADP+ oxidoreductase, EC 1.1.1.100
   4-methyl-3-oxo-hexanoyl-ACP + H+ + NADPH <-> 4-methyl-3-hydroxy-hexanoyl-ACP + NADP+  (cytosol)
   Genes: CGSSP3BS71_RS14125

43. 4-methyl-3-hydroxy-hexanoyl-ACP hydro-lyase, EC 4.2.1.59
   4-methyl-3-hydroxy-hexanoyl-ACP -> 4-methyl-trans-hex-2-enoyl-ACP + H2O  (cytosol)

44. 4mthex2eACP[c][e]:nad[c]P+ oxidoreductase (A-specific), EC 1.3.1.10
   4-methyl-trans-hex-2-enoyl-ACP + H+ + NADPH -> 4-methyl-hexanoyl-ACP + NADP+  (cytosol)

45. 4-methyl-hexanoyl-ACPmalonyl-[acyl-carrier-protein] C-acyltransferase (decarboxylating), EC 2.3.1.41
   4-methyl-hexanoyl-ACP + H+ + Malonyl-[acyl-carrier protein] -> 6-methyl-3-oxo-octanoyl-ACP + acyl carrier protein + CO2  (cytosol)
   Genes: CGSSP3BS71_RS14130 and CGSSP3BS71_RS14105

46. 6-methyl-3-oxo-octanoyl-ACPNADP+ oxidoreductase, EC 1.1.1.100
   6-methyl-3-oxo-octanoyl-ACP + H+ + NADPH <-> 6-methyl-3-hydroxy-octanoyl-ACP + NADP+  (cytosol)
   Genes: CGSSP3BS71_RS14125

47. 6-methyl-3-hydroxy-octanoyl-ACP hydro-lyase, EC 4.2.1.59
   6-methyl-3-hydroxy-octanoyl-ACP -> 6-methyl-trans-oct-2-enoyl-ACP + H2O  (cytosol)

48. 6-methyl-trans-oct-2-enoyl-ACPNAD+ oxidoreductase (A-specific), EC 1.3.1.9
   6-methyl-trans-oct-2-enoyl-ACP + H+ + NADH -> 6-methyl-octanoyl-ACP + NAD+  (cytosol)

49. 6-methyl-octanoyl-ACPmalonyl-[acyl-carrier-protein] C-acyltransferase (decarboxylating), EC 2.3.1.41
   6-methyl-octanoyl-ACP + H+ + Malonyl-[acyl-carrier protein] -> 8-methyl-3-oxo-decanoyl-ACP + acyl carrier protein + CO2  (cytosol)
   Genes: CGSSP3BS71_RS14130 and CGSSP3BS71_RS14105

50. 8-methyl-3-oxo-decanoyl-ACPNADP+ oxidoreductase, EC 1.1.1.100
   8-methyl-3-oxo-decanoyl-ACP + H+ + NADPH <-> 8-methyl-3-hydroxy-decanoyl-ACP + NADP+  (cytosol)
   Genes: CGSSP3BS71_RS14125

51. 8-methyl-3-hydroxy-decanoyl-ACP hydro-lyase, EC 4.2.1.59
   8-methyl-3-hydroxy-decanoyl-ACP -> 8-methyl-trans-dec-2-enoyl-ACP + H2O  (cytosol)

52. 8-methyl-trans-dec-2-enoyl-ACPNAD+ oxidoreductase (A-specific), EC 1.3.1.9
   8-methyl-trans-dec-2-enoyl-ACP + H+ + NADH -> 8-methyl-decanoyl-ACP + NAD+  (cytosol)

53. 8-methyl-decanoyl-ACPmalonyl-[acyl-carrier-protein] C-acyltransferase (decarboxylating), EC 2.3.1.41
   8-methyl-decanoyl-ACP + H+ + Malonyl-[acyl-carrier protein] -> 10-methyl-3-oxo-dodecanoyl-ACP + acyl carrier protein + CO2  (cytosol)
   Genes: CGSSP3BS71_RS14105 and CGSSP3BS71_RS14130

54. 10-methyl-3-oxo-dodecanoyl-ACPNADP+ oxidoreductase, EC 1.1.1.100
   10-methyl-3-oxo-dodecanoyl-ACP + H+ + NADPH <-> 10-methyl-3-hydroxy-dodecanoyl-ACP + NADP+  (cytosol)
   Genes: CGSSP3BS71_RS14125

55. 10-methyl-3-hydroxy-dodecanoyl-ACP hydro-lyase, EC 4.2.1.59
   10-methyl-3-hydroxy-dodecanoyl-ACP -> 10-methyl-trans-dodec-2-enoyl-ACP + H2O  (cytosol)

56. 10mtddec2eACP[c][e]:nad[c]P+ oxidoreductase (A-specific), EC 1.3.1.10
   10-methyl-trans-dodec-2-enoyl-ACP + H+ + NADPH -> 10-methyl-dodecanoyl-ACP + NADP+  (cytosol)

57. 10-methyl-dodecanoyl-ACPmalonyl-[acyl-carrier-protein] C-acyltransferase (decarboxylating), EC 2.3.1.41
   10-methyl-dodecanoyl-ACP + H+ + Malonyl-[acyl-carrier protein] -> 12-methyl-3-oxo-tetra-decanoyl-ACP + acyl carrier protein + CO2  (cytosol)
   Genes: CGSSP3BS71_RS14130 and CGSSP3BS71_RS14105

58. 12-methyl-3-oxo-tetra-decanoyl-ACPNADP+ oxidoreductase, EC 1.1.1.100
   12-methyl-3-oxo-tetra-decanoyl-ACP + H+ + NADPH <-> 12-methyl-3-hydroxy-tetra-decanoyl-ACP + NADP+  (cytosol)
   Genes: CGSSP3BS71_RS14125

59. 12-methyl-3-hydroxy-tetra-decanoyl-ACP hydro-lyase, EC 4.2.1.59
   12-methyl-3-hydroxy-tetra-decanoyl-ACP -> 12-methyl-trans-tetra-dec-2-enoyl-ACP + H2O  (cytosol)

60. 12-methyl-trans-tetra-dec-2-enoyl-ACPNAD+ oxidoreductase (A-specific), EC 1.3.1.9
   12-methyl-trans-tetra-dec-2-enoyl-ACP + H+ + NADH -> 12-methyl-tetra-decanoyl-ACP + NAD+  (cytosol)

61. 12-methyl-tetra-decanoyl-ACPmalonyl-[acyl-carrier-protein] C-acyltransferase (decarboxylating), EC 2.3.1.41
   12-methyl-tetra-decanoyl-ACP + H+ + Malonyl-[acyl-carrier protein] -> 14-methyl-3-oxo-hexa-decanoyl-ACP + acyl carrier protein + CO2  (cytosol)
   Genes: CGSSP3BS71_RS14105 and CGSSP3BS71_RS14130

62. 14-methyl-3-oxo-hexa-decanoyl-ACPNADP+ oxidoreductase, EC 1.1.1.100
   14-methyl-3-oxo-hexa-decanoyl-ACP + H+ + NADPH <-> 14-methyl-3-hydroxy-hexa-decanoyl-ACP + NADP+  (cytosol)
   Genes: CGSSP3BS71_RS14125

63. 14-methyl-3-hydroxy-hexa-decanoyl-ACP hydro-lyase, EC 4.2.1.59
   14-methyl-3-hydroxy-hexa-decanoyl-ACP -> 14-methyl-trans-hexa-dec-2-enoyl-ACP + H2O  (cytosol)

64. 14mtpalm2eACP[c][e]:nad[c]P+ oxidoreductase (A-specific), EC 1.3.1.10
   14-methyl-trans-hexa-dec-2-enoyl-ACP + H+ + NADPH -> 14-methyl-hexa-decanoyl-ACP + NADP+  (cytosol)

65. 4-methyl-pentanoyl-ACPmalonyl-[acyl-carrier-protein] C-acyltransferase (decarboxylating), EC 2.3.1.41
   4-methyl-pentanoyl-ACP + H+ + Malonyl-[acyl-carrier protein] -> 6-methyl-3-oxo-heptanoyl-ACP + acyl carrier protein + CO2  (cytosol)
   Genes: CGSSP3BS71_RS14130 and CGSSP3BS71_RS14105

66. 6-methyl-3-oxo-heptanoyl-ACPNADP+ oxidoreductase, EC 1.1.1.100
   6-methyl-3-oxo-heptanoyl-ACP + H+ + NADPH <-> 6-methyl-3-hydroxy-heptanoyl-ACP + NADP+  (cytosol)
   Genes: CGSSP3BS71_RS14125

67. 3-oxoacyl-[acyl-carrier-protein] synthase (n-C6:0), EC 2.3.1.41
   Butyryl-ACP (n-C4:0ACP) + H+ + Malonyl-[acyl-carrier protein] -> 3-Oxohexanoyl-[acyl-carrier protein] + acyl carrier protein + CO2  (cytosol)
   Genes: CGSSP3BS71_RS14130 and CGSSP3BS71_RS14105

68. 3-oxoacyl-[acyl-carrier-protein] reductase (n-C6:0), EC 1.1.1.100
   3-Oxohexanoyl-[acyl-carrier protein] + H+ + NADPH <-> (R)-3-Hydroxyhexanoyl-[acyl-carrier protein] + NADP+  (cytosol)
   Genes: CGSSP3BS71_RS14125

69. 6-methyl-heptanoyl-ACPmalonyl-[acyl-carrier-protein] C-acyltransferase (decarboxylating), EC 2.3.1.41
   6-methyl-heptanoyl-ACP + H+ + Malonyl-[acyl-carrier protein] -> 8-methyl-3-oxo-nonanoyl-ACP + acyl carrier protein + CO2  (cytosol)
   Genes: CGSSP3BS71_RS14130 and CGSSP3BS71_RS14105

70. 8-methyl-3-oxo-nonanoyl-ACPNADP+ oxidoreductase, EC 1.1.1.100
   8-methyl-3-oxo-nonanoyl-ACP + H+ + NADPH <-> 8-methyl-3-hydroxy-nonanoyl-ACP + NADP+  (cytosol)
   Genes: CGSSP3BS71_RS14125

71. 3-oxoacyl-[acyl-carrier-protein] synthase (n-C8:0), EC 2.3.1.41
   H+ + Hexanoyl-ACP (n-C6:0ACP) + Malonyl-[acyl-carrier protein] -> 3-Oxooctanoyl-[acyl-carrier protein] + acyl carrier protein + CO2  (cytosol)
   Genes: CGSSP3BS71_RS14130 and CGSSP3BS71_RS14105

72. 3-oxoacyl-[acyl-carrier-protein] reductase (n-C8:0), EC 1.1.1.100
   3-Oxooctanoyl-[acyl-carrier protein] + H+ + NADPH <-> (R)-3-Hydroxyoctanoyl-[acyl-carrier protein] + NADP+  (cytosol)
   Genes: CGSSP3BS71_RS14125

73. 8-methyl-nonanoyl-ACPmalonyl-[acyl-carrier-protein] C-acyltransferase (decarboxylating), EC 2.3.1.41
   8-methyl-nonanoyl-ACP + H+ + Malonyl-[acyl-carrier protein] -> 10-methyl-3-oxo-undecanoyl-ACP + acyl carrier protein + CO2  (cytosol)
   Genes: CGSSP3BS71_RS14105 and CGSSP3BS71_RS14130

74. 10-methyl-3-oxo-undecanoyl-ACPNADP+ oxidoreductase, EC 1.1.1.100
   10-methyl-3-oxo-undecanoyl-ACP + H+ + NADPH <-> 10-methyl-3-hydroxy-undecanoyl-ACP + NADP+  (cytosol)
   Genes: CGSSP3BS71_RS14125

75. beta-ketoacyl-ACP synthase, EC 2.3.1.41
   Acetyl-ACP + H+ + Malonyl-[acyl-carrier protein] -> acyl carrier protein + Acetoacetyl-ACP + CO2  (cytosol)
   Genes: CGSSP3BS71_RS14130 and CGSSP3BS71_RS14105

76. 3-oxoacyl-[acyl-carrier-protein] reductase (n-C4:0), EC 1.1.1.100
   Acetoacetyl-ACP + H+ + NADPH <-> (3R)-3-Hydroxyacyl-[acyl-carrier protein] + NADP+  (cytosol)
   Genes: CGSSP3BS71_RS14125

77. Fatty acid biosynthesis (n-C18:0)
   Acetoacetyl-ACP + 23 H+ + 7 Malonyl-[acyl-carrier protein] + 16 NADPH -> 7 acyl carrier protein + 7 CO2 + 8 H2O + 16 NADP+ + Octadecanoyl-ACP (n-C18:0ACP)  (cytosol)